Base excision repair - Streptococcus pneumoniae D39 (virulent serotype 2)
KEGG pathway spd03410
Organism: Streptococcus pneumoniae D39 (virulent serotype 2) (Prokaryotes > Bacteria > Bacilli > Streptococcus)
Genes are placed on KEGG's reference pathway by orthology. The organism may not use every step.
Class: Genetic Information Processing > Replication and repair

Base excision repair (BER) is the predominant DNA damage repair pathway for the processing of small base lesions, derived from oxidation and alkylation damages. BER is normally defined as DNA repair initiated by lesion-specific DNA glycosylases and completed by either of the two sub-pathways: short-patch BER where only one nucleotide is replaced and long-patch BER where 2-13 nucleotides are replaced. Each sub-pathway of BER relies on the formation of protein complexes that assemble at the site of the DNA lesion and facilitate repair in a coordinated fashion. This process of complex formation appears to provide an increase in specificity and efficiency to the BER pathway, thereby facilitating the maintenance of genome integrity by preventing the accumulation of highly toxic repair intermediates.

Genes
  nth (SPD_1135): endonuclease III [K10773; EC 3.2.2.-, 4.2.99.18]
  ung (SPD_1032): uracil-DNA glycosylase [K03648; EC 3.2.2.27]
  mutY (SPD_1086): A/G-specific adenine glycosylase [K03575; EC 3.2.2.31]
  mutM (SPD_0858): formamidopyrimidine-DNA glycosylase [K10563; EC 3.2.2.23, 4.2.99.18]
  tag (SPD_0171): DNA-3-methyladenine glycosylase I [K01246; EC 3.2.2.20]
  xth (SPD_1626): exodeoxyribonuclease III [K01142; EC 3.1.11.2]
  SPD_0038: DNA polymerase I [K02335; EC 2.7.7.7]
  recJ (SPD_0532): single-stranded-DNA-specific exonuclease RecJ [K07462; EC 3.1.-.-]
  ligA (SPD_1001): DNA ligase, NAD-dependent [K01972; EC 6.5.1.2]
